glycolysis III (from glucose) in an organism or community that the file does not name
Subsystem of Mergem of draft translated to metanetx (mergem v1.1.0) (natJimenez/eukaryo_methods), a genome-scale metabolic model of an organism or community that the file does not name. It holds 9 reactions and 115 genes.
The model file names no subsystems; reactions are grouped by the subsystem or pathway that their identifiers have in BiGG, VMH, KEGG or MetaCyc, so a group may be only a fragment of its pathway.

1. enolase
   2-phospho-D-glycerate ⇌ phosphoenolpyruvate + H2O  (cytosol)
   Genes: gp_EGW__ZERO____SEVEN____NINE____NINE____SIX______FOUR____SIX______ONE__ or gp_EGW__ONE____THREE____SIX____THREE____FOUR______FOUR____SIX______ONE__ or gp_EGV__NINE____NINE____FIVE____FIVE____ZERO______FOUR____SIX______ONE__ or gp_EGV__NINE____SIX____SEVEN____ONE____ZERO______FOUR____SIX______ONE__ or gp_EGW__ONE____THREE____SIX____THREE____THREE______FOUR____SIX______ONE__ or gp_EGW__ZERO____FIVE____ZERO____FIVE____SIX______FOUR____SIX______ONE__ or gp_EGW__ZERO____ONE____EIGHT____SEVEN____THREE______FOUR____SIX______ONE__ or gp_EGV__NINE____TWO____NINE____SIX____NINE______FOUR____SIX______ONE__ or gp_EGV__NINE____EIGHT____ONE____FIVE____FOUR______FOUR____SIX______ONE__ or gp_EGV__NINE____THREE____ZERO____TWO____THREE______FOUR____SIX______ONE__ or gp_EGV__NINE____TWO____ZERO____TWO____THREE______FOUR____SIX______ONE__ or gp_EGV__NINE____NINE____FIVE____FIVE____ONE______FOUR____SIX______ONE__ or gp_EGW__ONE____THREE____SIX____THREE____TWO______FOUR____SIX______ONE__ or gp_EGV__NINE____SIX____FOUR____FOUR____NINE______FOUR____SIX______ONE__ or gp_EGW__ZERO____ONE____SEVEN____ONE____ZERO______FOUR____SIX______ONE__ or gp_EGW__ONE____FIVE____ZERO____SIX____FIVE______FOUR____SIX______ONE__ or gp_EGV__NINE____EIGHT____FIVE____FOUR____EIGHT______FOUR____SIX______ONE__ or gp_EGV__NINE____THREE____NINE____FOUR____THREE______FOUR____SIX______ONE__

2. pyruvate kinase
   H+ + phosphoenolpyruvate + ADP → pyruvate + ATP  (cytosol)
   Genes: gp_EGV__NINE____EIGHT____ZERO____SEVEN____SEVEN______FOUR____SIX______ONE__ or gp_EGW__ZERO____NINE____EIGHT____ONE____FOUR______FOUR____SIX______ONE__ or gp_EGW__ONE____FIVE____ONE____TWO____FIVE______FOUR____SIX______ONE__ or gp_EGV__NINE____ONE____NINE____THREE____EIGHT______FOUR____SIX______ONE__ or gp_EGV__NINE____FOUR____SIX____NINE____EIGHT______FOUR____SIX______ONE__ or gp_EGW__ZERO____FOUR____FIVE____TWO____FIVE______FOUR____SIX______ONE__ or gp_EGW__ZERO____FOUR____SEVEN____THREE____TWO______FOUR____SIX______ONE__

3. phosphoglycerate mutase
   2-phospho-D-glycerate ⇌ 3-phospho-D-glycerate  (cytosol)
   Genes: gp_EGV__NINE____THREE____FOUR____SEVEN____FOUR______FOUR____SIX______ONE__ or gp_EGW__ZERO____EIGHT____SIX____ONE____NINE______FOUR____SIX______ONE__ or gp_EGV__NINE____NINE____TWO____EIGHT____TWO______FOUR____SIX______ONE__ or gp_EGV__NINE____EIGHT____FOUR____ZERO____FOUR______FOUR____SIX______ONE__ or gp_EGW__ONE____FOUR____ZERO____FIVE____FOUR______FOUR____SIX______ONE__

4. phosphoglycerate kinase
   3-phospho-D-glycerate + ATP ⇌ 3-phospho-D-glyceroyl-phosphate + ADP  (cytosol)
   Genes: gp_EGW__ZERO____THREE____SEVEN____NINE____THREE______FOUR____SIX______ONE__ or gp_EGW__ZERO____ZERO____THREE____ONE____TWO______FOUR____SIX______ONE__ or gp_EGW__ZERO____SEVEN____SIX____NINE____THREE______FOUR____SIX______ONE__ or gp_EGW__ZERO____FIVE____EIGHT____THREE____THREE______FOUR____SIX______ONE__ or gp_EGW__ZERO____THREE____SEVEN____NINE____TWO______FOUR____SIX______ONE__

5. glyceraldehyde-3-phosphate dehydrogenase
   D-glyceraldehyde 3-phosphate + phosphate + NAD+ ⇌ H+ + 3-phospho-D-glyceroyl-phosphate + NADH  (cytosol)
   Genes: gp_EGW__ZERO____ONE____FIVE____ZERO____THREE______FOUR____SIX______ONE__ or gp_EGW__ZERO____EIGHT____FIVE____FOUR____FOUR______FOUR____SIX______ONE__ or gp_EGV__NINE____FIVE____NINE____SEVEN____THREE______FOUR____SIX______ONE__ or gp_EGV__NINE____EIGHT____TWO____ONE____SIX______FOUR____SIX______ONE__ or gp_EGV__NINE____EIGHT____FIVE____TWO____FOUR______FOUR____SIX______ONE__ or gp_EGV__NINE____TWO____ONE____NINE____SIX______FOUR____SIX______ONE__ or gp_EGV__NINE____SIX____SEVEN____ONE____SEVEN______FOUR____SIX______ONE__ or gp_EGW__ONE____ZERO____TWO____ZERO____FIVE______FOUR____SIX______ONE__ or gp_EGW__ZERO____ZERO____THREE____ONE____ONE______FOUR____SIX______ONE__ or gp_EGV__NINE____FIVE____TWO____FOUR____ONE______FOUR____SIX______ONE__ or gp_EGV__NINE____SEVEN____FIVE____SEVEN____ZERO______FOUR____SIX______ONE__ or gp_EGW__ONE____THREE____TWO____EIGHT____FOUR______FOUR____SIX______ONE__ or gp_EGW__ZERO____NINE____SEVEN____SEVEN____ONE______FOUR____SIX______ONE__ or gp_EGW__ONE____ZERO____TWO____SIX____SIX______FOUR____SIX______ONE__ or gp_EGV__NINE____EIGHT____TWO____ONE____SEVEN______FOUR____SIX______ONE__ or gp_EGW__ZERO____ZERO____FIVE____ZERO____THREE______FOUR____SIX______ONE__ or gp_EGW__ZERO____THREE____EIGHT____THREE____THREE______FOUR____SIX______ONE__ or gp_EGV__NINE____ONE____SEVEN____ZERO____SIX______FOUR____SIX______ONE__ or gp_EGW__ONE____ZERO____SEVEN____NINE____FIVE______FOUR____SIX______ONE__ or gp_EGW__ZERO____THREE____FIVE____SIX____FIVE______FOUR____SIX______ONE__ or gp_EGW__ONE____THREE____EIGHT____ZERO____FOUR______FOUR____SIX______ONE__ or gp_EGV__NINE____SEVEN____FIVE____SIX____NINE______FOUR____SIX______ONE__ or gp_EGW__ZERO____SEVEN____SEVEN____TWO____ONE______FOUR____SIX______ONE__ or gp_EGV__NINE____ONE____SEVEN____ZERO____ONE______FOUR____SIX______ONE__ or gp_EGV__NINE____THREE____ZERO____NINE____NINE______FOUR____SIX______ONE__ or gp_EGW__ZERO____SEVEN____ONE____EIGHT____ZERO______FOUR____SIX______ONE__ or gp_EGW__ZERO____NINE____SIX____SEVEN____FIVE______FOUR____SIX______ONE__ or gp_EGW__ZERO____ONE____FOUR____ONE____EIGHT______FOUR____SIX______ONE__ or gp_EGV__NINE____THREE____FIVE____TWO____EIGHT______FOUR____SIX______ONE__ or gp_EGV__NINE____THREE____FIVE____TWO____SIX______FOUR____SIX______ONE__ or gp_EGV__NINE____NINE____SIX____THREE____EIGHT______FOUR____SIX______ONE__ or gp_EGW__ZERO____SEVEN____SEVEN____THREE____SEVEN______FOUR____SIX______ONE__ or gp_EGV__NINE____ONE____EIGHT____NINE____SIX______FOUR____SIX______ONE__ or gp_EGW__ONE____THREE____THREE____FIVE____FIVE______FOUR____SIX______ONE__ or gp_EGW__ONE____ZERO____ZERO____EIGHT____SEVEN______FOUR____SIX______ONE__ or gp_EGW__ZERO____ZERO____ONE____FIVE____NINE______FOUR____SIX______ONE__ or gp_EGV__NINE____FOUR____SIX____EIGHT____NINE______FOUR____SIX______ONE__ or gp_EGW__ZERO____FOUR____THREE____FOUR____SEVEN______FOUR____SIX______ONE__ or gp_EGV__NINE____TWO____SIX____ONE____THREE______FOUR____SIX______ONE__ or gp_EGV__NINE____ONE____SEVEN____ZERO____SEVEN______FOUR____SIX______ONE__ or gp_EGV__NINE____NINE____SIX____SEVEN____EIGHT______FOUR____SIX______ONE__ or gp_EGV__NINE____FOUR____FIVE____TWO____THREE______FOUR____SIX______ONE__ or gp_EGV__NINE____ONE____SEVEN____ZERO____ZERO______FOUR____SIX______ONE__ or gp_EGW__ZERO____NINE____SEVEN____SEVEN____ZERO______FOUR____SIX______ONE__ or gp_EGW__ZERO____ONE____FIVE____SIX____FIVE______FOUR____SIX______ONE__ or gp_EGW__ONE____TWO____FOUR____SEVEN____NINE______FOUR____SIX______ONE__ or gp_EGW__ZERO____THREE____EIGHT____NINE____SEVEN______FOUR____SIX______ONE__ or gp_EGW__ONE____ZERO____TWO____ZERO____EIGHT______FOUR____SIX______ONE__ or gp_EGV__NINE____ONE____EIGHT____NINE____FIVE______FOUR____SIX______ONE__ or gp_EGW__ZERO____EIGHT____EIGHT____FOUR____FIVE______FOUR____SIX______ONE__ or gp_EGV__NINE____SIX____ZERO____SEVEN____THREE______FOUR____SIX______ONE__ or gp_EGV__NINE____SIX____SEVEN____NINE____TWO______FOUR____SIX______ONE__ or gp_EGW__ZERO____ZERO____SEVEN____TWO____ZERO______FOUR____SIX______ONE__ or gp_EGV__NINE____SIX____NINE____NINE____FIVE______FOUR____SIX______ONE__ or gp_EGW__ZERO____FOUR____ONE____FOUR____SEVEN______FOUR____SIX______ONE__ or gp_EGW__ZERO____THREE____SEVEN____ZERO____NINE______FOUR____SIX______ONE__ or gp_EGV__NINE____EIGHT____THREE____EIGHT____ONE______FOUR____SIX______ONE__ or gp_EGV__NINE____EIGHT____THREE____SEVEN____NINE______FOUR____SIX______ONE__ or gp_EGV__NINE____THREE____FIVE____TWO____SEVEN______FOUR____SIX______ONE__ or gp_EGW__ZERO____NINE____SEVEN____EIGHT____THREE______FOUR____SIX______ONE__ or gp_EGV__NINE____THREE____SIX____FOUR____THREE______FOUR____SIX______ONE__ or gp_EGW__ZERO____ONE____EIGHT____ONE____FIVE______FOUR____SIX______ONE__ or gp_EGV__NINE____FOUR____FIVE____TWO____TWO______FOUR____SIX______ONE__ or gp_EGV__NINE____THREE____SIX____FIVE____NINE______FOUR____SIX______ONE__

6. phosphoglycerate mutase
   2-phospho-D-glycerate ⇌ 3-phospho-D-glycerate  (cytosol)
   Genes: gp_EGV__NINE____THREE____FOUR____SEVEN____FOUR______FOUR____SIX______ONE__ or gp_EGW__ZERO____EIGHT____SIX____ONE____NINE______FOUR____SIX______ONE__ or gp_EGV__NINE____NINE____TWO____EIGHT____TWO______FOUR____SIX______ONE__ or gp_EGV__NINE____EIGHT____FOUR____ZERO____FOUR______FOUR____SIX______ONE__ or gp_EGW__ONE____FOUR____ZERO____FIVE____FOUR______FOUR____SIX______ONE__

7. fructose-bisphosphate aldolase
   β-D-fructose 1,6-bisphosphate ⇌ D-glyceraldehyde 3-phosphate + glycerone phosphate  (cytosol)
   Genes: gp_EGW__ONE____FIVE____TWO____THREE____ZERO______FOUR____SIX______ONE__ or gp_EGW__ZERO____ONE____FIVE____NINE____SEVEN______FOUR____SIX______ONE__ or gp_EGW__ONE____ONE____SEVEN____TWO____FIVE______FOUR____SIX______ONE__ or gp_EGV__NINE____NINE____FOUR____TWO____EIGHT______FOUR____SIX______ONE__ or gp_EGW__ZERO____NINE____EIGHT____SIX____SEVEN______FOUR____SIX______ONE__

8. triose-phosphate isomerase
   D-glyceraldehyde 3-phosphate ⇌ glycerone phosphate  (cytosol)
   Genes: gp_EGW__ZERO____ZERO____ZERO____SIX____EIGHT______FOUR____SIX______ONE__ or gp_EGW__ZERO____FOUR____THREE____FIVE____FOUR______FOUR____SIX______ONE__ or gp_EGW__ZERO____FIVE____FIVE____SEVEN____FIVE______FOUR____SIX______ONE__ or gp_EGV__NINE____NINE____ZERO____ZERO____FOUR______FOUR____SIX______ONE__

9. glucokinase
   D-glucopyranose + ATP → D-glucopyranose 6-phosphate + ADP + H+  (cytosol)
   Genes: gp_EGV__NINE____THREE____SEVEN____EIGHT____FOUR______FOUR____SIX______ONE__ or gp_EGV__NINE____FIVE____EIGHT____SIX____TWO______FOUR____SIX______ONE__ or gp_EGW__ZERO____EIGHT____SIX____TWO____SIX______FOUR____SIX______ONE__ or gp_EGV__NINE____THREE____SEVEN____EIGHT____THREE______FOUR____SIX______ONE__ or gp_EGV__NINE____SIX____THREE____FOUR____ZERO______FOUR____SIX______ONE__ or gp_EGW__ZERO____TWO____FOUR____TWO____ZERO______FOUR____SIX______ONE__ or gp_EGV__NINE____SIX____FOUR____EIGHT____NINE______FOUR____SIX______ONE__